One subsystem of Path2Models BMID000000141212, a genome-scale metabolic model of Listeria monocytogenes serotype 1/2a (strain 08-5923): 15 reactions and 8 genes.
The model assigns no subsystems; reactions are grouped by the KEGG pathway of their KEGG reaction, so a group may be only a fragment of its pathway. Arrows are two-way because the pipeline did not curate directions.

- H(+) + pyridoxamine 5'-phosphate(1-) + ADP <-> ATP + pyridoxaminium(1+) in the intracellular. ATP:pyridoxal 5'-phosphotransferase (EC 2.7.1.35), encoded by LM5923_0693.
- H2O + pyridoxamine 5'-phosphate(1-) <-> pyridoxaminium(1+) + phosphate in the intracellular. pyridoxamine-5'-phosphate phosphohydrolase (EC 3.1.3.74), encoded by LM5923_0693.
- H(+) + pyridoxine 5'-phosphate(2-) + ADP <-> ATP + pyridoxine in the intracellular. ATP:pyridoxine 5'-phosphotransferase (EC 2.7.1.-, 2.7.1.35), encoded by LM5923_0693.
- H2O + pyridoxine 5'-phosphate(2-) <-> pyridoxine + phosphate in the intracellular. pyridoxine-5'-phosphate phosphohydrolase (EC 3.1.3.74), encoded by LM5923_0693.
- 2 H(+) + (2S)-2-amino-3-oxo-4-(phosphonatooxy)butanoate <-> 3-ammonio-2-oxopropyl phosphate(1-) + CO(2) in the intracellular. R07406 (EC 1.1.1.262), no gene assigned.
- H(+) + 2 H2O + pyridoxine 5'-phosphate(2-) + phosphate <-> 3-ammonio-2-oxopropyl phosphate(1-) + 1-deoxy-D-xylulose 5-phosphate(2-) in the intracellular. pyridoxine 5'-phosphate synthase (EC 2.6.99.2), no gene assigned.
- dioxygen + pyridoxine 5'-phosphate(2-) <-> pyridoxal 5'-phosphate + hydrogen peroxide in the intracellular. Pyridoxine 5-phosphate:oxygen oxidoreductase (EC 1.4.3.5), no gene assigned.
- H(+) + pyridoxal 5'-phosphate + 3 H2O + L-glutamate + phosphate <-> D-ribulose 5-phosphate(2-) + L-glutamine zwitterion + D-glyceraldehyde 3-phosphate in the intracellular. Pyridoxal 5-phosphate synthase (EC 4.3.3.6), encoded by LM5923_2255 or LM5923_2254.
- H(+) + pyridoxal 5'-phosphate + ADP <-> ATP + pyridoxal in the intracellular. ATP:pyridoxal 5'-phosphotransferase (EC 2.7.1.35), encoded by LM5923_0693.
- pyridoxal + phosphate <-> pyridoxal 5'-phosphate + H2O in the intracellular. pyridoxal-5'-phosphate phosphohydrolase (EC 3.1.3.74), encoded by LM5923_0693.
- H2O + 4-(phosphonooxy)-L-threonine <-> 4-hydroxy-L-threonine + phosphate in the intracellular. O-Phospho-4-hydroxy-L-threonine phospho-lyase (adding water) (EC 4.2.3.1), encoded by LM5923_2690.
- 2-oxoglutarate + 4-(phosphonooxy)-L-threonine <-> (R)-3-hydroxy-2-oxo-4-(phosphonatoooxy)butanoate + L-glutamate in the intracellular. O-Phospho-4-hydroxy-L-threonine:2-oxoglutarate aminotransferase (EC 2.6.1.52), encoded by LM5923_0032 or MetaCyc_GH7Z_33_MONOMER.
- H(+) + NADH(2-) + (R)-3-hydroxy-2-oxo-4-(phosphonatoooxy)butanoate <-> 4-O-phosphonato-D-erythronate(3-) + NAD(+) in the intracellular. 4-phospho-D-erythronate:NAD+ 2-oxidoreductase (EC 1.1.1.290), encoded by MetaCyc_GH7Z_34_MONOMER.
- H2O + D-erythrose 4-phosphate(2-) + NAD(+) <-> 2 H(+) + NADH(2-) + 4-O-phosphonato-D-erythronate(3-) in the intracellular. D-erythrose 4-phosphate:NAD+ oxidoreductase (EC 1.2.1.72), encoded by MetaCyc_GH7Z_2664_MONOMER.
- 2 H(+) + NADH(2-) + (2S)-2-amino-3-oxo-4-(phosphonatooxy)butanoate <-> 4-(phosphonooxy)-L-threonine + NAD(+) in the intracellular. NAD-dependent threonine 4-phosphate dehydrogenase (EC 1.1.1.262), no gene assigned.

Subsystem: Vitamin B6 metabolism